D-galactosamine and N-acetyl-D-galactosamine degradation in Flavonifractor plautii
Subsystem of YL31 (AGStecher/OMM12-Resource), a genome-scale metabolic model of Flavonifractor plautii. It holds 4 reactions and 6 genes.

1. N-Acetyl-D-glucosamine-6-phosphate amidohydrolase, EC 3.5.1.25, 3.5.1.80
   H2O + N-Acetyl-D-glucosamine 6-phosphate → Acetate + D-Glucosamine phosphate  (cytosol)
   Genes: QQR06201_1 or QQR07434_1

2. N-Acetyl-D-galactosamine 6-phosphate amidohydrolase, EC 3.5.1.25, 3.5.1.80
   H2O + N-Acetyl-D-galactosamine 6-phosphate ⇌ Acetate + D-Galactosamine 6-phosphate  (cytosol)
   Genes: QQR06201_1 or QQR07434_1

3. ATP:D-tagatose-6-phosphate 1-phosphotransferase, EC 2.7.1.11
   ATP + D-Tagatose 6-phosphate → H+ + ADP + D-Tagatose 1,6-biphosphate  (cytosol)
   Genes: QQR05955_1

4. D-tagatose 1,6-bisphosphate D-glyceraldehyde-3-phosphate-lyase (glycerone-phosphate-forming), EC 4.1.2.40
   D-Tagatose 1,6-biphosphate ⇌ Glycerone-phosphate + Glyceraldehyde3-phosphate  (cytosol)
   Genes: (QQR05370_1 or QQR05952_1) and QQR05371_1

Genes: QQR05370_1, QQR05952_1, QQR05371_1, QQR06201_1, QQR07434_1, QQR05955_1